A KEGG organism pathway
Organism: Novosphingobium sp. THN1 (Prokaryotes > Bacteria > Alphaproteobacteria > Novosphingobium)
The steps and any description are KEGG's general ones. This genome's genes are matched to them by orthology.
Only part of this genome's gene assignments is listed here. (part 1 of 3)

Reaction sequence 1:
(1) Pyruvate <=> (S)-2-Acetolactate. (S)-2-Acetolactate + CO2 <=> 2 Pyruvate (R00226, EC 2.2.1.6). Catalysed by acetolactate synthase I/II/III large subunit: C7W88_08065, ilvB (C7W88_14275), C7W88_14885, C7W88_18275; acetolactate synthase I/III small subunit: C7W88_14280.
(2) (S)-2-Acetolactate <=> 3-Hydroxy-3-methyl-2-oxobutanoic acid (R05071, EC 1.1.1.86). Catalysed by ketol-acid reductoisomerase: C7W88_14285.
(3) 3-Hydroxy-3-methyl-2-oxobutanoic acid <=> (R)-2,3-Dihydroxy-3-methylbutanoate. (R)-2,3-Dihydroxy-3-methylbutanoate + NADP+ <=> 3-Hydroxy-3-methyl-2-oxobutanoic acid + NADPH + H+ (R04440, EC 1.1.1.86). Catalysed by ketol-acid reductoisomerase: C7W88_14285.
  Alternative to steps 2-3: (S)-2-Acetolactate => (R)-2,3-Dihydroxy-3-methylbutanoate. (R)-2,3-Dihydroxy-3-methylbutanoate + NADP+ <=> (S)-2-Acetolactate + NADPH + H+ (R04439, EC 1.1.1.86). Catalysed by ketol-acid reductoisomerase: C7W88_14285.
(4) (R)-2,3-Dihydroxy-3-methylbutanoate <=> 3-Methyl-2-oxobutanoic acid. (R)-2,3-Dihydroxy-3-methylbutanoate <=> 3-Methyl-2-oxobutanoic acid + H2O (R04441, EC 4.2.1.9). Catalysed by dihydroxy-acid dehydratase: C7W88_11725.
(5) 3-Methyl-2-oxobutanoic acid <=> L-Valine. L-Valine + 2-Oxoglutarate <=> 3-Methyl-2-oxobutanoic acid + L-Glutamate (R01214, EC 2.6.1.42). Catalysed by branched-chain amino acid aminotransferase: C7W88_03310.
(6) New starting compound: 2-Oxobutanoate <=> (S)-2-Aceto-2-hydroxybutanoate. Pyruvate + 2-Oxobutanoate <=> (S)-2-Aceto-2-hydroxybutanoate + CO2 (R08648, EC 2.2.1.6). Catalysed by acetolactate synthase I/II/III large subunit: C7W88_08065, ilvB, C7W88_14885, C7W88_18275; acetolactate synthase I/III small subunit: C7W88_14280.
(7) (S)-2-Aceto-2-hydroxybutanoate <=> (R)-3-Hydroxy-3-methyl-2-oxopentanoate (R05069, EC 1.1.1.86). Catalysed by ketol-acid reductoisomerase: C7W88_14285.
(8) (R)-3-Hydroxy-3-methyl-2-oxopentanoate <=> (R)-2,3-Dihydroxy-3-methylpentanoate. (R)-2,3-Dihydroxy-3-methylpentanoate + NADP+ <=> (R)-3-Hydroxy-3-methyl-2-oxopentanoate + NADPH + H+ (R05068, EC 1.1.1.86). Catalysed by ketol-acid reductoisomerase: C7W88_14285.
(9) (R)-2,3-Dihydroxy-3-methylpentanoate <=> (S)-3-Methyl-2-oxopentanoic acid. (R)-2,3-Dihydroxy-3-methylpentanoate <=> (S)-3-Methyl-2-oxopentanoic acid + H2O (R05070, EC 4.2.1.9). Catalysed by dihydroxy-acid dehydratase: C7W88_11725.
(10) (S)-3-Methyl-2-oxopentanoic acid <=> L-Isoleucine. L-Isoleucine + 2-Oxoglutarate <=> (S)-3-Methyl-2-oxopentanoic acid + L-Glutamate (R02199, EC 2.6.1.42). Catalysed by branched-chain amino acid aminotransferase: C7W88_03310.

Reaction sequence 2:
(1) Phosphoenolpyruvate + D-Erythrose 4-phosphate <=> 2-Dehydro-3-deoxy-D-arabino-heptonate 7-phosphate. Phosphoenolpyruvate + D-Erythrose 4-phosphate + H2O <=> 2-Dehydro-3-deoxy-D-arabino-heptonate 7-phosphate + Orthophosphate (R01826, EC 2.5.1.54). Catalysed by 3-deoxy-7-phosphoheptulonate synthase: C7W88_01135.
(2) 2-Dehydro-3-deoxy-D-arabino-heptonate 7-phosphate <=> 3-Dehydroquinate. 2-Dehydro-3-deoxy-D-arabino-heptonate 7-phosphate <=> 3-Dehydroquinate + Orthophosphate (R03083, EC 4.2.3.4). Catalysed by 3-dehydroquinate synthase: C7W88_12370.
(3) 3-Dehydroquinate <=> 3-Dehydroshikimate. 3-Dehydroquinate <=> 3-Dehydroshikimate + H2O (R03084, EC 4.2.1.10). Catalysed by 3-dehydroquinate dehydratase II: aroQ (C7W88_13720).
(4) 3-Dehydroshikimate <=> Shikimate. Shikimate + NADP+ <=> 3-Dehydroshikimate + NADPH + H+ (R02413, EC 1.1.1.25). Catalysed by shikimate dehydrogenase: aroE (C7W88_05555).
(5) Shikimate <=> Shikimate 3-phosphate. ATP + Shikimate <=> ADP + Shikimate 3-phosphate (R02412, EC 2.7.1.71). Catalysed by shikimate kinase: C7W88_12375.
(6) Shikimate 3-phosphate <=> 5-O-(1-Carboxyvinyl)-3-phosphoshikimate. Phosphoenolpyruvate + Shikimate 3-phosphate <=> Orthophosphate + 5-O-(1-Carboxyvinyl)-3-phosphoshikimate (R03460, EC 2.5.1.19). Catalysed by 3-phosphoshikimate 1-carboxyvinyltransferase: aroA (C7W88_09245).
(7) 5-O-(1-Carboxyvinyl)-3-phosphoshikimate <=> Chorismate. 5-O-(1-Carboxyvinyl)-3-phosphoshikimate <=> Chorismate + Orthophosphate (R01714, EC 4.2.3.5). Catalysed by chorismate synthase: C7W88_06085.

Reaction sequence 3:
(1) L-Aspartate <=> 4-Phospho-L-aspartate. ATP + L-Aspartate <=> ADP + 4-Phospho-L-aspartate (R00480, EC 2.7.2.4). Catalysed by aspartate kinase: C7W88_06130.
(2) 4-Phospho-L-aspartate <=> L-Aspartate 4-semialdehyde. L-Aspartate 4-semialdehyde + Orthophosphate + NADP+ <=> 4-Phospho-L-aspartate + NADPH + H+ (R02291, EC 1.2.1.11). Catalysed by aspartate-semialdehyde dehydrogenase: C7W88_10515.
(3) L-Aspartate 4-semialdehyde <=> L-Homoserine. L-Homoserine + NAD+ <=> L-Aspartate 4-semialdehyde + NADH + H+ (R01773, EC 1.1.1.3). Catalysed by homoserine dehydrogenase: C7W88_06045. Alternatively: L-Homoserine + NADP+ <=> L-Aspartate 4-semialdehyde + NADPH + H+ (R01775, EC 1.1.1.3). Catalysed by homoserine dehydrogenase: C7W88_06045.
(4) L-Homoserine <=> O-Phospho-L-homoserine. ATP + L-Homoserine <=> ADP + O-Phospho-L-homoserine (R01771, EC 2.7.1.39). Catalysed by homoserine kinase type II: thrB (C7W88_09535).
(5) O-Phospho-L-homoserine <=> L-Threonine. O-Phospho-L-homoserine + H2O <=> L-Threonine + Orthophosphate (R01466, EC 4.2.3.1). Catalysed by threonine synthase: C7W88_01490.

Reaction sequence 4 (genes listed for only part of it):
(1) Geranylgeranyl diphosphate <=> Prephytoene diphosphate. 2 Geranylgeranyl diphosphate <=> Diphosphate + Prephytoene diphosphate (R02065, EC 2.5.1.32). Catalysed by 15-cis-phytoene synthase: C7W88_11870, C7W88_12465.
(2) Prephytoene diphosphate <=> 15-cis-Phytoene. Prephytoene diphosphate <=> Diphosphate + 15-cis-Phytoene (R04218, EC 2.5.1.32). Catalysed by 15-cis-phytoene synthase: C7W88_11870, C7W88_12465.
(3) 15-cis-Phytoene <=> 15,9'-dicis-Phytofluene. Reaction R09653.
(4) 15,9'-dicis-Phytofluene <=> 9,15,9'-tricis-zeta-Carotene. Reaction R09654.
(5) 9,15,9'-tricis-zeta-Carotene <=> 9,9'-dicis-zeta-Carotene. Reaction R09655.
(6) 9,9'-dicis-zeta-Carotene <=> 7,9,9'-tricis-Neurosporene. Reaction R09656.
(7) 7,9,9'-tricis-Neurosporene <=> 7,9,7',9'-tetracis-Lycopene. Reaction R09658.
(8) 7,9,7',9'-tetracis-Lycopene <=> Lycopene. Reaction R07512.
(9) From the product of step 2: 15-cis-Phytoene <=> all-trans-Phytofluene. 15-cis-Phytoene + Acceptor <=> all-trans-Phytofluene + Reduced acceptor (R09692, EC 1.3.99.28, 1.3.99.29, 1.3.99.31). Catalysed by phytoene desaturase: C7W88_11880.
(10) all-trans-Phytofluene <=> all-trans-zeta-Carotene. all-trans-Phytofluene + Acceptor <=> all-trans-zeta-Carotene + Reduced acceptor (R04787, EC 1.3.99.28, 1.3.99.29, 1.3.99.31). Catalysed by phytoene desaturase: C7W88_11880.
(11) all-trans-zeta-Carotene <=> all-trans-Neurosporene. all-trans-zeta-Carotene + Reduced acceptor + Oxygen <=> all-trans-Neurosporene + 2 H2O + Acceptor (R04798, EC 1.3.99.26, 1.3.99.28, 1.3.99.31). Catalysed by phytoene desaturase: C7W88_11880.
(12) all-trans-Neurosporene <=> Lycopene. all-trans-Neurosporene + Reduced acceptor + Oxygen <=> Lycopene + Acceptor + 2 H2O (R04800, EC 1.3.99.26, 1.3.99.31). Catalysed by phytoene desaturase: C7W88_11880.

Reaction sequence 5:
(1) 3-Methyl-2-oxobutanoic acid + Acetyl-CoA <=> alpha-Isopropylmalate. alpha-Isopropylmalate + CoA <=> Acetyl-CoA + 3-Methyl-2-oxobutanoic acid + H2O (R01213, EC 2.3.3.13). Catalysed by 2-isopropylmalate synthase: leuA (C7W88_14305).
(2) alpha-Isopropylmalate <=> (2R,3S)-3-Isopropylmalate. alpha-Isopropylmalate <=> 2-Isopropylmaleate + H2O (R03968, EC 4.2.1.33). Catalysed by 3-isopropylmalate/(R)-2-methylmalate dehydratase large subunit: leuC (C7W88_10000), leuC (C7W88_19020), C7W88_19125; 3-isopropylmalate/(R)-2-methylmalate dehydratase small subunit: leuD (C7W88_10025), leuD (C7W88_19015), leuD (C7W88_19120). Then: (2R,3S)-3-Isopropylmalate <=> 2-Isopropylmaleate + H2O (R04001, EC 4.2.1.33). Catalysed by 3-isopropylmalate/(R)-2-methylmalate dehydratase large subunit: leuC, C7W88_19125; 3-isopropylmalate/(R)-2-methylmalate dehydratase small subunit: leuD.
(3) (2R,3S)-3-Isopropylmalate => 4-Methyl-2-oxopentanoate. (2R,3S)-3-Isopropylmalate + NAD+ <=> (2S)-2-Isopropyl-3-oxosuccinate + NADH + H+ (R04426, EC 1.1.1.85). Catalysed by 3-isopropylmalate dehydrogenase: leuB (C7W88_03255). Then: 4-Methyl-2-oxopentanoate + CO2 <=> (2S)-2-Isopropyl-3-oxosuccinate (R01652). Non-enzymatic.

Reaction sequence 6:
(1) Lycopene <=> gamma-Carotene (R05341, EC 5.5.1.19). Catalysed by lycopene beta-cyclase: crtY (C7W88_11885).
(2) gamma-Carotene <=> beta-Carotene (R03824, EC 5.5.1.19). Catalysed by lycopene beta-cyclase: crtY.
(3) beta-Carotene <=> beta-Cryptoxanthin. beta-Carotene + 2 Reduced ferredoxin + H+ + Oxygen <=> beta-Cryptoxanthin + 2 Oxidized ferredoxin + H2O (R07558, EC 1.14.15.24). Catalysed by beta-carotene 3-hydroxylase: C7W88_09990.
(4) beta-Cryptoxanthin <=> Zeaxanthin. beta-Cryptoxanthin + 2 Reduced ferredoxin + H+ + Oxygen <=> Zeaxanthin + 2 Oxidized ferredoxin + H2O (R07559, EC 1.14.15.24). Catalysed by beta-carotene 3-hydroxylase: C7W88_09990.

Reaction sequence 7:
(1) Chorismate <=> Prephenate (R01715, EC 5.4.99.5). Catalysed by chorismate mutase: C7W88_10195.
(2) Prephenate <=> L-Arogenate. Oxaloacetate + L-Arogenate <=> L-Aspartate + Prephenate (R01731, EC 2.6.1.57). Catalysed by aromatic-amino-acid transaminase: C7W88_08180.
(3) L-Arogenate <=> L-Tyrosine. L-Arogenate + NAD+ <=> L-Tyrosine + CO2 + NADH + H+ (R00732, EC 1.3.1.43). Catalysed by cyclohexadieny/prephenate dehydrogenase: C7W88_07015.

Reaction sequence 8 (genes listed for only part of it):
(1) 5-Phospho-alpha-D-ribose 1-diphosphate <=> 1-(5-Phospho-D-ribosyl)-ATP. 1-(5-Phospho-D-ribosyl)-ATP + Diphosphate <=> ATP + 5-Phospho-alpha-D-ribose 1-diphosphate (R01071, EC 2.4.2.17). Catalysed by ATP phosphoribosyltransferase: C7W88_07385.
(2) 1-(5-Phospho-D-ribosyl)-ATP <=> Phosphoribosyl-AMP. 1-(5-Phospho-D-ribosyl)-ATP + H2O <=> Phosphoribosyl-AMP + Diphosphate (R04035, EC 3.6.1.31). Catalysed by phosphoribosyl-ATP pyrophosphohydrolase: C7W88_01045.
(3) Phosphoribosyl-AMP <=> 5-(5-Phospho-D-ribosylaminoformimino)-1-(5-phosphoribosyl)-imidazole-4-carboxamide. Reaction R04037.
(4) 5-(5-Phospho-D-ribosylaminoformimino)-1-(5-phosphoribosyl)-imidazole-4-carboxamide <=> N-(5'-Phospho-D-1'-ribulosylformimino)-5-amino-1-(5''-phospho-D-ribosyl)-4-imidazolecarboxamide (R04640, EC 5.3.1.16). Catalysed by phosphoribosylformimino-5-aminoimidazole carboxamide ribotide isomerase: hisA (C7W88_01055).
(5) N-(5'-Phospho-D-1'-ribulosylformimino)-5-amino-1-(5''-phospho-D-ribosyl)-4-imidazolecarboxamide <=> D-erythro-1-(Imidazol-4-yl)glycerol 3-phosphate. N-(5'-Phospho-D-1'-ribulosylformimino)-5-amino-1-(5''-phospho-D-ribosyl)-4-imidazolecarboxamide + L-Glutamine <=> D-erythro-1-(Imidazol-4-yl)glycerol 3-phosphate + 1-(5'-Phosphoribosyl)-5-amino-4-imidazolecarboxamide + L-Glutamate (R04558, EC 4.3.2.10). Catalysed by imidazole glycerol-phosphate synthase subunit HisF: C7W88_01050; imidazole glycerol-phosphate synthase subunit HisH: C7W88_01065.
(6) D-erythro-1-(Imidazol-4-yl)glycerol 3-phosphate <=> 3-(Imidazol-4-yl)-2-oxopropyl phosphate. D-erythro-1-(Imidazol-4-yl)glycerol 3-phosphate <=> 3-(Imidazol-4-yl)-2-oxopropyl phosphate + H2O (R03457, EC 4.2.1.19). Catalysed by imidazoleglycerol-phosphate dehydratase: C7W88_01070.
(7) 3-(Imidazol-4-yl)-2-oxopropyl phosphate <=> L-Histidinol phosphate. L-Histidinol phosphate + 2-Oxoglutarate <=> 3-(Imidazol-4-yl)-2-oxopropyl phosphate + L-Glutamate (R03243, EC 2.6.1.9). Catalysed by histidinol-phosphate aminotransferase: C7W88_07020.
(8) L-Histidinol phosphate <=> L-Histidinol. L-Histidinol phosphate + H2O <=> L-Histidinol + Orthophosphate (R03013, EC 3.1.3.15). Catalysed by histidinol-phosphatase: C7W88_01230.
(9) L-Histidinol <=> L-Histidinal. L-Histidinol + NAD+ <=> L-Histidinal + NADH + H+ (R03012, EC 1.1.1.23). Catalysed by histidinol dehydrogenase: hisD (C7W88_07380).
(10) L-Histidinal <=> L-Histidine. L-Histidinal + H2O + NAD+ <=> L-Histidine + NADH + H+ (R01163, EC 1.1.1.23). Catalysed by histidinol dehydrogenase: hisD.

Reaction sequence 9 (genes listed for only part of it):
(1) GTP <=> 2,5-Diamino-6-(5-phospho-D-ribosylamino)pyrimidin-4(3H)-one. GTP + 4 H2O <=> Formate + 2,5-Diamino-6-(5-phospho-D-ribosylamino)pyrimidin-4(3H)-one + 2 Orthophosphate (R00425, EC 3.5.4.25). Catalysed by GTP cyclohydrolase II: ribA (C7W88_03980); 3,4-dihydroxy 2-butanone 4-phosphate synthase / GTP cyclohydrolase II: ribB (C7W88_21100).
(2) 2,5-Diamino-6-(5-phospho-D-ribosylamino)pyrimidin-4(3H)-one <=> 5-Amino-6-(5'-phosphoribosylamino)uracil. 2,5-Diamino-6-(5-phospho-D-ribosylamino)pyrimidin-4(3H)-one + H2O <=> 5-Amino-6-(5'-phosphoribosylamino)uracil + Ammonia (R03459, EC 3.5.4.26). Catalysed by diaminohydroxyphosphoribosylaminopyrimidine deaminase / 5-amino-6-(5-phosphoribosylamino)uracil reductase: ribD (C7W88_07730).
(3) 5-Amino-6-(5'-phosphoribosylamino)uracil <=> 5-Amino-6-(5'-phospho-D-ribitylamino)uracil. 5-Amino-6-(5'-phospho-D-ribitylamino)uracil + NADP+ <=> 5-Amino-6-(5'-phosphoribosylamino)uracil + NADPH + H+ (R03458, EC 1.1.1.193). Catalysed by diaminohydroxyphosphoribosylaminopyrimidine deaminase / 5-amino-6-(5-phosphoribosylamino)uracil reductase: ribD.
(4) 5-Amino-6-(5'-phospho-D-ribitylamino)uracil <=> 5-Amino-6-(1-D-ribitylamino)uracil. Reaction R07280.
(5) New starting compound: D-Ribulose 5-phosphate <=> L-3,4-Dihydroxybutan-2-one 4-phosphate. D-Ribulose 5-phosphate <=> L-3,4-Dihydroxybutan-2-one 4-phosphate + Formate (R07281, EC 4.1.99.12). Catalysed by 3,4-dihydroxy 2-butanone 4-phosphate synthase / GTP cyclohydrolase II: ribB.
(6) 5-Amino-6-(1-D-ribitylamino)uracil + L-3,4-Dihydroxybutan-2-one 4-phosphate <=> 6,7-Dimethyl-8-(D-ribityl)lumazine. 5-Amino-6-(1-D-ribitylamino)uracil + L-3,4-Dihydroxybutan-2-one 4-phosphate <=> 6,7-Dimethyl-8-(D-ribityl)lumazine + 2 H2O + Orthophosphate (R04457, EC 2.5.1.78). Catalysed by 6,7-dimethyl-8-ribityllumazine synthase: C7W88_14050.
(7) 6,7-Dimethyl-8-(D-ribityl)lumazine <=> Riboflavin. 2 6,7-Dimethyl-8-(D-ribityl)lumazine <=> Riboflavin + 5-Amino-6-(1-D-ribitylamino)uracil (R00066, EC 2.5.1.9). Catalysed by riboflavin synthase: C7W88_07725.
(8) Riboflavin <=> FMN. ATP + Riboflavin <=> ADP + FMN (R00549, EC 2.7.1.26). Catalysed by riboflavin kinase / FMN adenylyltransferase: C7W88_04065.
(9) FMN <=> FAD. ATP + FMN <=> Diphosphate + FAD (R00161, EC 2.7.7.2). Catalysed by riboflavin kinase / FMN adenylyltransferase: C7W88_04065.

Reaction sequence 10 (genes listed for only part of it):
(1) L-Glutamate <=> L-Glutamyl-tRNA(Glu). tRNA(Glu) + L-Glutamate + ATP <=> L-Glutamyl-tRNA(Glu) + Diphosphate + AMP (R05578, EC 6.1.1.17). Catalysed by glutamyl-tRNA synthetase: C7W88_13470.
(2) L-Glutamyl-tRNA(Glu) <=> (S)-4-Amino-5-oxopentanoate. Reaction R04109.
(3) (S)-4-Amino-5-oxopentanoate <=> 5-Aminolevulinate. 5-Aminolevulinate <=> (S)-4-Amino-5-oxopentanoate (R02272, EC 5.4.3.8). Catalysed by glutamate-1-semialdehyde 2,1-aminomutase: C7W88_16080.
(4) 5-Aminolevulinate <=> Porphobilinogen. Reaction R00036.
(5) Porphobilinogen <=> Hydroxymethylbilane. 4 Porphobilinogen + H2O <=> Hydroxymethylbilane + 4 Ammonia (R00084, EC 2.5.1.61). Catalysed by hydroxymethylbilane synthase: C7W88_02855.
(6) Hydroxymethylbilane <=> Uroporphyrinogen III. Hydroxymethylbilane <=> Uroporphyrinogen III + H2O (R03165, EC 4.2.1.75). Catalysed by uroporphyrinogen-III synthase: C7W88_02860.
(7) Uroporphyrinogen III <=> Coproporphyrinogen III. Uroporphyrinogen III <=> Coproporphyrinogen III + 4 CO2 (R03197, EC 4.1.1.37). Catalysed by uroporphyrinogen decarboxylase: C7W88_05540, C7W88_16640.
(8) Coproporphyrinogen III <=> Protoporphyrinogen IX. Coproporphyrinogen III + Oxygen <=> Protoporphyrinogen IX + 2 CO2 + 2 H2O (R03220, EC 1.3.3.3). Catalysed by coproporphyrinogen III oxidase: C7W88_15525. Alternatively: Coproporphyrinogen III + 2 S-Adenosyl-L-methionine <=> Protoporphyrinogen IX + 2 CO2 + 2 L-Methionine + 2 5'-Deoxyadenosine (R06895, EC 1.3.98.3). Catalysed by oxygen-independent coproporphyrinogen III oxidase: hemN (C7W88_15225).
(9) Protoporphyrinogen IX => Protoporphyrin. Reaction R03222 or R09489 or R12605.
(10) Protoporphyrin <=> Heme. Protoporphyrin + Fe2+ <=> Heme + 2 H+ (R00310, EC 4.98.1.1). Catalysed by protoporphyrin/coproporphyrin ferrochelatase: C7W88_06520.

Reaction sequence 11 (genes listed for only part of it):
(1) D-Glyceraldehyde 3-phosphate + Pyruvate <=> 1-Deoxy-D-xylulose 5-phosphate. Pyruvate + D-Glyceraldehyde 3-phosphate <=> 1-Deoxy-D-xylulose 5-phosphate + CO2 (R05636, EC 2.2.1.7). Catalysed by 1-deoxy-D-xylulose-5-phosphate synthase: C7W88_05310.
(2) 1-Deoxy-D-xylulose 5-phosphate <=> 2-C-Methyl-D-erythritol 4-phosphate. 2-C-Methyl-D-erythritol 4-phosphate + NADP+ <=> 1-Deoxy-D-xylulose 5-phosphate + NADPH + H+ (R05688, EC 1.1.1.267). Catalysed by 1-deoxy-D-xylulose-5-phosphate reductoisomerase: C7W88_10325.
(3) 2-C-Methyl-D-erythritol 4-phosphate <=> 4-(Cytidine 5'-diphospho)-2-C-methyl-D-erythritol. 2-C-Methyl-D-erythritol 4-phosphate + CTP <=> 4-(Cytidine 5'-diphospho)-2-C-methyl-D-erythritol + Diphosphate (R05633, EC 2.7.7.60). Catalysed by 2-C-methyl-D-erythritol 4-phosphate cytidylyltransferase / 2-C-methyl-D-erythritol 2,4-cyclodiphosphate synthase: C7W88_13385.
(4) 4-(Cytidine 5'-diphospho)-2-C-methyl-D-erythritol <=> 2-Phospho-4-(cytidine 5'-diphospho)-2-C-methyl-D-erythritol. 4-(Cytidine 5'-diphospho)-2-C-methyl-D-erythritol + ATP <=> 2-Phospho-4-(cytidine 5'-diphospho)-2-C-methyl-D-erythritol + ADP (R05634, EC 2.7.1.148). Catalysed by 4-diphosphocytidyl-2-C-methyl-D-erythritol kinase: C7W88_11715.
(5) 2-Phospho-4-(cytidine 5'-diphospho)-2-C-methyl-D-erythritol <=> 2-C-Methyl-D-erythritol 2,4-cyclodiphosphate. 2-Phospho-4-(cytidine 5'-diphospho)-2-C-methyl-D-erythritol <=> 2-C-Methyl-D-erythritol 2,4-cyclodiphosphate + CMP (R05637, EC 4.6.1.12). Catalysed by 2-C-methyl-D-erythritol 4-phosphate cytidylyltransferase / 2-C-methyl-D-erythritol 2,4-cyclodiphosphate synthase: C7W88_13385.
(6) 2-C-Methyl-D-erythritol 2,4-cyclodiphosphate <=> 1-Hydroxy-2-methyl-2-butenyl 4-diphosphate. 2-C-Methyl-D-erythritol 2,4-cyclodiphosphate + 2 Reduced ferredoxin <=> 1-Hydroxy-2-methyl-2-butenyl 4-diphosphate + H2O + 2 Oxidized ferredoxin (R08689, EC 1.17.7.1). Catalysed by (E)-4-hydroxy-3-methylbut-2-enyl-diphosphate synthase: C7W88_06580. Alternatively: 1-Hydroxy-2-methyl-2-butenyl 4-diphosphate + H2O + Oxidized flavodoxin <=> 2-C-Methyl-D-erythritol 2,4-cyclodiphosphate + Reduced flavodoxin (R10859, EC 1.17.7.3). Catalysed by (E)-4-hydroxy-3-methylbut-2-enyl-diphosphate synthase: C7W88_06580.
(7) 1-Hydroxy-2-methyl-2-butenyl 4-diphosphate <=> Isopentenyl diphosphate. 1-Hydroxy-2-methyl-2-butenyl 4-diphosphate + 2 Reduced ferredoxin + 2 H+ <=> Isopentenyl diphosphate + 2 Oxidized ferredoxin + H2O (R05884, EC 1.17.7.4). Catalysed by 4-hydroxy-3-methylbut-2-en-1-yl diphosphate reductase: C7W88_09540.
(8) Isopentenyl diphosphate <=> Dimethylallyl diphosphate. Reaction R01123.

Reaction sequence 12 (genes listed for only part of it):
(1) L-Aspartate <=> 4-Phospho-L-aspartate. Reaction R00480 (C7W88_06130), as in step 1 of reaction sequence 3.
(2) 4-Phospho-L-aspartate <=> L-Aspartate 4-semialdehyde. Reaction R02291 (C7W88_10515), as in step 2 of reaction sequence 3.
(3) L-Aspartate 4-semialdehyde <=> (2S,4S)-4-Hydroxy-2,3,4,5-tetrahydrodipicolinate. L-Aspartate 4-semialdehyde + Pyruvate <=> (2S,4S)-4-Hydroxy-2,3,4,5-tetrahydrodipicolinate + H2O (R10147, EC 4.3.3.7). Catalysed by 4-hydroxy-tetrahydrodipicolinate synthase: C7W88_10675.
(4) (2S,4S)-4-Hydroxy-2,3,4,5-tetrahydrodipicolinate <=> 2,3,4,5-Tetrahydrodipicolinate. 2,3,4,5-Tetrahydrodipicolinate + NAD+ + H2O <=> (2S,4S)-4-Hydroxy-2,3,4,5-tetrahydrodipicolinate + NADH + H+ (R04198, EC 1.17.1.8). Catalysed by 4-hydroxy-tetrahydrodipicolinate reductase: C7W88_06105. Alternatively: 2,3,4,5-Tetrahydrodipicolinate + NADP+ + H2O <=> (2S,4S)-4-Hydroxy-2,3,4,5-tetrahydrodipicolinate + NADPH + H+ (R04199, EC 1.17.1.8). Catalysed by 4-hydroxy-tetrahydrodipicolinate reductase: C7W88_06105.
(5) 2,3,4,5-Tetrahydrodipicolinate <=> LL-2,6-Diaminoheptanedioate. Reaction R07613.
(6) LL-2,6-Diaminoheptanedioate <=> meso-2,6-Diaminoheptanedioate. Reaction R02735.
(7) meso-2,6-Diaminoheptanedioate <=> L-Lysine. meso-2,6-Diaminoheptanedioate <=> L-Lysine + CO2 (R00451, EC 4.1.1.20). Catalysed by diaminopimelate decarboxylase: lysA (C7W88_03335), C7W88_14665.

Reaction sequence 13:
(1) Chorismate <=> Anthranilate. Chorismate + Ammonia <=> Anthranilate + Pyruvate + H2O (R00985, EC 4.1.3.27). Catalysed by anthranilate synthase component II: C7W88_12495. Alternatively: Chorismate + L-Glutamine <=> Anthranilate + Pyruvate + L-Glutamate (R00986, EC 4.1.3.27). Catalysed by anthranilate synthase component II: C7W88_12495.
(2) Anthranilate <=> N-(5-Phospho-D-ribosyl)anthranilate. N-(5-Phospho-D-ribosyl)anthranilate + Diphosphate <=> Anthranilate + 5-Phospho-alpha-D-ribose 1-diphosphate (R01073, EC 2.4.2.18). Catalysed by anthranilate phosphoribosyltransferase: trpD (C7W88_12490).
(3) N-(5-Phospho-D-ribosyl)anthranilate <=> 1-(2-Carboxyphenylamino)-1-deoxy-D-ribulose 5-phosphate (R03509, EC 5.3.1.24). Catalysed by phosphoribosylanthranilate isomerase: C7W88_09115.
(4) 1-(2-Carboxyphenylamino)-1-deoxy-D-ribulose 5-phosphate <=> Indoleglycerol phosphate. 1-(2-Carboxyphenylamino)-1-deoxy-D-ribulose 5-phosphate <=> Indoleglycerol phosphate + CO2 + H2O (R03508, EC 4.1.1.48). Catalysed by indole-3-glycerol phosphate synthase: C7W88_12485.
(5) Indoleglycerol phosphate <=> L-Tryptophan. L-Serine + Indoleglycerol phosphate <=> L-Tryptophan + D-Glyceraldehyde 3-phosphate + H2O (R02722, EC 4.2.1.20). Catalysed by tryptophan synthase alpha chain: C7W88_09095; tryptophan synthase beta chain: trpB (C7W88_09105).

Reaction sequence 14 (genes listed for only part of it):
(1) L-Glutamyl-tRNA(Glu) <=> (S)-4-Amino-5-oxopentanoate. Reaction R04109.
(2) (S)-4-Amino-5-oxopentanoate <=> 5-Aminolevulinate. Reaction R02272 (C7W88_16080), as in step 3 of reaction sequence 10.
(3) 5-Aminolevulinate <=> Porphobilinogen. Reaction R00036.
(4) Porphobilinogen <=> Hydroxymethylbilane. Reaction R00084 (C7W88_02855), as in step 5 of reaction sequence 10.
(5) Hydroxymethylbilane <=> Uroporphyrinogen III. Reaction R03165 (C7W88_02860), as in step 6 of reaction sequence 10.
(6) Uroporphyrinogen III <=> Precorrin 2. 2 S-Adenosyl-L-methionine + Uroporphyrinogen III <=> 2 S-Adenosyl-L-homocysteine + Precorrin 2 (R03194, EC 2.1.1.107). Catalysed by uroporphyrin-III C-methyltransferase / precorrin-2 dehydrogenase / sirohydrochlorin ferrochelatase: C7W88_03330; uroporphyrin-III C-methyltransferase: cobA (C7W88_15165), cobA (C7W88_17785).
(7) Precorrin 2 <=> Sirohydrochlorin. Precorrin 2 + NAD+ <=> Sirohydrochlorin + NADH + H+ (R03947, EC 1.3.1.76). Catalysed by uroporphyrin-III C-methyltransferase / precorrin-2 dehydrogenase / sirohydrochlorin ferrochelatase: C7W88_03330.
(8) Sirohydrochlorin <=> Siroheme. Siroheme + 2 H+ <=> Fe2+ + Sirohydrochlorin (R02864, EC 4.99.1.4). Catalysed by uroporphyrin-III C-methyltransferase / precorrin-2 dehydrogenase / sirohydrochlorin ferrochelatase: C7W88_03330.

Reaction sequence 15 (genes listed for only part of it):
(1) Ammonia <=> L-Glutamine. ATP + L-Glutamate + Ammonia <=> ADP + Orthophosphate + L-Glutamine (R00253, EC 6.3.1.2). Catalysed by glutamine synthetase: glnA (C7W88_09660).
(2) L-Glutamine <=> Carbamoyl phosphate. 2 ATP + L-Glutamine + HCO3- + H2O <=> 2 ADP + Orthophosphate + L-Glutamate + Carbamoyl phosphate (R00575, EC 6.3.5.5). Catalysed by carbamoyl-phosphate synthase large subunit: C7W88_14120; carbamoyl-phosphate synthase small subunit: C7W88_14130.
(3) Carbamoyl phosphate <=> L-Citrulline. Carbamoyl phosphate + L-Ornithine <=> Orthophosphate + L-Citrulline (R01398, EC 2.1.3.3). Catalysed by ornithine carbamoyltransferase: argF (C7W88_02020).
(4) L-Citrulline <=> N-(L-Arginino)succinate. ATP + L-Citrulline + L-Aspartate <=> AMP + Diphosphate + N-(L-Arginino)succinate (R01954, EC 6.3.4.5). Catalysed by argininosuccinate synthase: C7W88_15345.
(5) N-(L-Arginino)succinate <=> L-Arginine. N-(L-Arginino)succinate <=> Fumarate + L-Arginine (R01086, EC 4.3.2.1). Catalysed by argininosuccinate lyase: argH (C7W88_03345).
(6) L-Arginine <=> CO2 + Ammonia. Reaction R13308.

Reaction sequence 16 (genes listed for only part of it):
(1) L-Valine <=> 3-Methyl-2-oxobutanoic acid. Reaction R01214 (C7W88_03310), as in step 5 of reaction sequence 1.
(2) 3-Methyl-2-oxobutanoic acid <=> 2-Dehydropantoate. 5,10-Methylenetetrahydrofolate + 3-Methyl-2-oxobutanoic acid + H2O <=> Tetrahydrofolate + 2-Dehydropantoate (R01226, EC 2.1.2.11). Catalysed by 3-methyl-2-oxobutanoate hydroxymethyltransferase: panB (C7W88_13550).
(3) 2-Dehydropantoate <=> (R)-Pantoate. (R)-Pantoate + NADP+ <=> 2-Dehydropantoate + NADPH + H+ (R02472, EC 1.1.1.169). Catalysed by 2-dehydropantoate 2-reductase: C7W88_11100.
(4) New starting compound: L-Aspartate <=> beta-Alanine. Reaction R00489.
(5) (R)-Pantoate + beta-Alanine <=> Pantothenate. ATP + (R)-Pantoate + beta-Alanine <=> AMP + Diphosphate + Pantothenate (R02473, EC 6.3.2.1). Catalysed by pantoate--beta-alanine ligase: C7W88_06205.

Reaction sequence 17 (genes listed for only part of it):
(1) Lycopene <=> 1-Hydroxy-1,2-dihydrolycopene. Lycopene + H2O <=> 1-Hydroxy-1,2-dihydrolycopene (R07519, EC 4.2.1.131). Catalysed by carotenoid 1,2-hydratase: C7W88_00460.
(2) 1-Hydroxy-1,2-dihydrolycopene <=> 3,4-Dehydrorhodopin. Reaction R07520.

The pathway described above: Biosynthesis of secondary metabolites - Novosphingobium sp. THN1
KEGG pathway not01110
Class: Pathway map
